One subsystem of AGORA 1.03 Staphylococcus xylosus DMB3-Bh1, a genome-scale metabolic model of Staphylococcus xylosus DMB3-Bh1: 11 reactions and 13 genes.

1. adenylsuccinate lyase, EC 4.3.2.2
   N6-(1,2-Dicarboxyethyl)-AMP ⇌ AMP + Fumarate  (cytosol)
   Genes: g.245259.CDS.957 or g.245259.CDS.957

2. adenylosuccinate lyase, EC 4.3.2.2
   (S)-2-[5-Amino-1-(5-phospho-D-ribosyl)imidazole-4-carboxamido]succinate ⇌ 5-Amino-1-(5-Phospho-D-ribosyl)imidazole-4-carboxamide + Fumarate  (cytosol)
   Genes: g.245259.CDS.957 or g.245259.CDS.957

3. Phosphoribosylaminoimidazolecarboxamide Formyltransferase, EC 2.1.2.3
   10-Formyltetrahydrofolate + 5-Amino-1-(5-Phospho-D-ribosyl)imidazole-4-carboxamide ⇌ 5-Formamido-1-(5-phospho-D-ribosyl)imidazole-4-carboxamide + 5,6,7,8-Tetrahydrofolate  (cytosol)
   Genes: g.245259.CDS.1747 and g.245259.CDS.1747

4. IMP Cyclohydrolase, EC 2.1.2.3, 3.5.4.10
   Water + IMP ⇌ 5-Formamido-1-(5-phospho-D-ribosyl)imidazole-4-carboxamide  (cytosol)
   Genes: g.245259.CDS.1747 and g.245259.CDS.1747

5. Glutamine Phosphoribosyldiphosphate Amidotransferase, EC 2.4.2.14
   L-glutamine + Water + 5-Phospho-alpha-D-ribose 1-diphosphate → L-glutamate(1-) + Diphosphate + 5-Phospho-beta-D-ribosylamine  (cytosol)
   Genes: g.245259.CDS.1494 or g.245259.CDS.1935

6. phosphoribosylglycinamide synthetase
   ATP + Glycine + 5-Phospho-beta-D-ribosylamine → ADP + N1-(5-Phospho-D-ribosyl)glycinamide + proton + hydrogenphosphate  (cytosol)
   Genes: g.245259.CDS.1838

7. phosphoribosylglycinamide formyltransferase, irreversible
   10-Formyltetrahydrofolate + N1-(5-Phospho-D-ribosyl)glycinamide → N2-Formyl-N1-(5-phospho-D-ribosyl)glycinamide + proton + 5,6,7,8-Tetrahydrofolate  (cytosol)
   Genes: g.245259.CDS.1145 or g.245259.CDS.1145

8. Phosphoribosylformylglycinamidine Synthase, EC 6.3.5.3
   ATP + N2-Formyl-N1-(5-phospho-D-ribosyl)glycinamide + L-glutamine + Water → ADP + 2-(Formamido)-N1-(5-phospho-D-ribosyl)acetamidine + L-glutamate(1-) + proton + hydrogenphosphate  (cytosol)
   Genes: g.245259.CDS.1671 and g.245259.CDS.1303 and g.245259.CDS.1616

9. phosphoribosylaminoimidazole synthase, EC 6.3.3.1
   ATP + 2-(Formamido)-N1-(5-phospho-D-ribosyl)acetamidine → ADP + 5-amino-1-(5-phospho-D-ribosyl)imidazole + 2 proton + hydrogenphosphate  (cytosol)
   Genes: g.245259.CDS.1119 or g.245259.CDS.1119

10. Phosphoribosylaminoimidazole carboxylase
   5-amino-1-(5-phospho-D-ribosyl)imidazole + ATP + Bicarbonate → 5-amino-1-(5-phospho-D-ribosyl)imidazole-4-carboxylate + ADP + proton + hydrogenphosphate  (cytosol)
   Genes: g.245259.CDS.1005 and g.245259.CDS.1135

11. phosphoribosylaminoimidazolesuccinocarboxamide synthase, EC 6.3.2.6
   5-amino-1-(5-phospho-D-ribosyl)imidazole-4-carboxylate + L-aspartate(1-) + ATP → (S)-2-[5-Amino-1-(5-phospho-D-ribosyl)imidazole-4-carboxamido]succinate + ADP + proton + hydrogenphosphate  (cytosol)
   Genes: g.245259.CDS.1645 or g.245259.CDS.1119

Subsystem: Purine synthesis